Methane metabolism in Edwardsiella tarda C07-087
Subsystem of Path2Models BMID000000142259, a genome-scale metabolic model of Edwardsiella tarda C07-087. It holds 25 reactions and 45 genes.
The model assigns no subsystems; reactions are grouped by the KEGG pathway of their KEGG reaction, so a group may be only a fragment of its pathway. Arrows are two-way because the pipeline did not curate directions.

- D-fructofuranose 1,6-bisphosphate(4-) <=> D-glyceraldehyde 3-phosphate + glycerone phosphate in the intracellular. D-fructose-1,6-bisphosphate D-glyceraldehyde-3-phosphate-lyase (glycerone-phosphate-forming) (EC 4.1.2.13), encoded by ETAC_14225.
- H(+) + ADP + glycerone phosphate <=> ATP + glycerone in the intracellular. ATP:glycerone phosphotransferase (EC 2.7.1.29), encoded by ETAC_05370 or ETAC_05375.
- H(+) + D-fructofuranose 1,6-bisphosphate(4-) + ADP <=> ATP + beta-D-fructofuranose 6-phosphate(2-) in the intracellular. ATP:D-fructose-6-phosphate 1-phosphotransferase (EC 2.7.1.11), encoded by ETAC_08365 or ETAC_16370 or ETAC_01685 or ETAC_16335.
- H2O + D-fructofuranose 1,6-bisphosphate(4-) <=> beta-D-fructofuranose 6-phosphate(2-) + phosphate in the intracellular. D-Fructose-1,6-bisphosphate 1-phosphohydrolase (EC 3.1.3.11), encoded by ETAC_01685 or ETAC_16335 or ETAC_08365 or ETAC_16370.
- 2-oxoglutarate + O-phospho-L-serine <=> 3-phospho-hydroxypyruvate + L-glutamate in the intracellular. 3-Phosphoserine:2-oxoglutarate aminotransferase (EC 2.6.1.52), encoded by ETAC_10335.
- H(+) + NADH(2-) + 3-phospho-hydroxypyruvate <=> 3-phospho-D-glycerate + NAD(+) in the intracellular. 3-Phospho-D-glycerate:NAD+ 2-oxidoreductase (EC 1.1.1.95), encoded by ETAC_14195.
- 3-phospho-D-glycerate <=> 2-phospho-D-glycerate in the intracellular. 2-Phospho-D-glycerate 2,3-phosphomutase (EC 5.4.2.1, 5.4.2.4), encoded by ETAC_02645 or ETAC_12340 or ETAC_16630.
- H2O + phosphoenolpyruvate <=> 2-phospho-D-glycerate in the intracellular. 2-phospho-D-glycerate hydro-lyase (phosphoenolpyruvate-forming) (EC 4.2.1.11), encoded by ETAC_10960 or ETAC_13110.
- H(+) + NADH(2-) + oxaloacetate <=> NAD(+) + (S)-malate in the intracellular. (S)-malate:NAD+ oxidoreductase (EC 1.1.1.299, 1.1.1.37, 1.1.1.38), encoded by ETAC_01705.
- H(+) + NADH(2-) + 3-hydroxypyruvate <=> D-glycerate + NAD(+) in the intracellular. D-Glycerate:NAD+ 2-oxidoreductase (EC 1.1.1.26, 1.1.1.29, 1.1.1.79, 1.1.1.81), encoded by ETAC_06640.
- formate + NAD(+) <=> NADH(2-) + CO(2) in the intracellular. Formate:NAD+ oxidoreductase (EC 1.2.1.2), encoded by ETAC_13965 or ETAC_13970 or ETAC_15930 or ETAC_15935 or ETAC_15940 or ETAC_15945.
- H(+) + oxaloacetate + phosphate <=> CO(2) + H2O + phosphoenolpyruvate in the intracellular. phosphate:oxaloacetate carboxy-lyase (adding phosphate;phosphoenolpyruvate-forming) (EC 4.1.1.31), encoded by ETAC_16745 or ETAC_15635.
- H(+) + CO(2) + reduced ferredoxin + acetyl-CoA(4-) <=> CoA + oxidized ferredoxin + pyruvate in the intracellular. pyruvate:ferredoxin 2-oxidoreductase (CoA-acetylating) (EC 1.2.7.-, 1.2.7.1), encoded by ETAC_02010 or ETAC_03195 or ETAC_03200 or ETAC_03205 or ETAC_04290 or ETAC_04360 or ETAC_10355 or ETAC_16715 or ETAC_08170 or ETAC_12055.
- H2O + pyruvate + ATP <=> 2 H(+) + AMP + phosphoenolpyruvate + phosphate in the intracellular. ATP:pyruvate,water phosphotransferase (EC 2.7.9.2), encoded by ETAC_08210 or ETAC_06800 or ETAC_08480.
- formate + NADP(+) <=> CO(2) + NADPH in the intracellular. formate:NADP+ oxidoreductase (EC 1.2.1.2, 1.2.1.43), encoded by ETAC_13965 or ETAC_13970 or ETAC_15930 or ETAC_15935 or ETAC_15940 or ETAC_15945.
- H(+) + NADH(2-) + formaldehyde <=> methanol + NAD(+) in the intracellular. methanol:NAD+ oxidoreductase (EC 1.1.1.244), encoded by ETAC_04265 or ETAC_06465.
- hydrogen peroxide + formaldehyde <=> methanol + dioxygen in the intracellular. Methanol:oxygen oxidereductase (EC 1.1.3.13), encoded by ETAC_04265 or ETAC_06465.
- 2 H(+) + 2 ferrocytochrome c + formaldehyde <=> methanol + 2 ferricytochrome c in the intracellular. methanol:ferricytochrome-c oxidoreductase (EC 1.1.2.7), encoded by ETAC_04265 or ETAC_06465.
- H2O + O-phospho-L-serine <=> L-serine + phosphate in the intracellular. O-phospho-L-serine phosphohydrolase (EC 3.1.3.2, 3.1.3.26, 3.1.3.3, 3.1.3.8), encoded by ETAC_02615.
- (6R)-5,10-methylenetetrahydrofolate + H2O + glycine <=> L-serine + (6S)-5,6,7,8-tetrahydrofolate in the intracellular. 5,10-Methylenetetrahydrofolate:glycine hydroxymethyltransferase (EC 2.1.2.1), encoded by ETAC_13590 or ETAC_14160.
- H2O + glycine + 5,10-methylenetetrahydromethanopterin(3-) <=> L-serine + 5,6,7,8-tetrahydromethanopterin(3-) in the intracellular. 5,10-methylenetetrahydromethanopterin:glycine hydroxymethyltransferase (EC 2.1.2.-, 2.1.2.1), encoded by ETAC_13590.
- L-serine + glyoxylate <=> glycine + 3-hydroxypyruvate in the intracellular. L-Serine:glyoxylate aminotransferase (EC 2.6.1.45), encoded by ETAC_13590.
- CoA + acetyl phosphate(2-) <=> acetyl-CoA(4-) + phosphate in the intracellular. acetyl-CoA:phosphate acetyltransferase (EC 2.3.1.8), encoded by ETAC_11340.
- diphosphate(3-) + AMP + acetyl-CoA(4-) <=> CoA + acetate + ATP in the intracellular. Acetate:CoA ligase (AMP-forming) (EC 6.2.1.1), encoded by ETAC_00790.
- acetyl phosphate(2-) + ADP <=> acetate + ATP in the intracellular. ATP:acetate phosphotransferase (EC 2.7.2.1, 2.7.2.15), encoded by ETAC_11335.